# Ubiquinone and other terpenoid-quinone biosynthesis - Campylobacter jejuni subsp. jejuni 00-6200
KEGG pathway cjw00130
Organism: Campylobacter jejuni subsp. jejuni 00-6200 (Prokaryotes > Bacteria > Campylobacterota > Campylobacter)
Projected from a reference pathway through KEGG orthologs, so not all of it need apply to this organism.
Class: Metabolism > Metabolism of cofactors and vitamins

## Menaquinone biosynthesis, modified futalosine pathway (module M00931, complete in this genome)
Step 1: Chorismate => 3-[(1-Carboxyvinyl)oxy]benzoate. Chorismate <=> 3-[(1-Carboxyvinyl)oxy]benzoate + H2O (R10666, EC 4.2.1.151). Catalysed by chorismate dehydratase: PJ18_06625.
Step 2: 3-[(1-Carboxyvinyl)oxy]benzoate => 6-Amino-6-deoxyfutalosine. S-Adenosyl-L-methionine + 3-[(1-Carboxyvinyl)oxy]benzoate + H2O <=> 6-Amino-6-deoxyfutalosine + L-Methionine + HCO3- (R10667, EC 2.5.1.120). Catalysed by aminodeoxyfutalosine synthase: PJ18_07020.
Step 3: 6-Amino-6-deoxyfutalosine => Dehypoxanthine futalosine. 6-Amino-6-deoxyfutalosine + H2O <=> Dehypoxanthine futalosine + Adenine (R10668, EC 3.2.2.30). Catalysed by adenosylhomocysteine/aminodeoxyfutalosine nucleosidase: PJ18_00595.
Step 4: Dehypoxanthine futalosine => Cyclic dehypoxanthine futalosine. Dehypoxanthine futalosine + S-Adenosyl-L-methionine <=> Cyclic dehypoxanthine futalosine + 5'-Deoxyadenosine + L-Methionine (R08588, EC 1.21.98.1). Catalysed by cyclic dehypoxanthinyl futalosine synthase: PJ18_02275.
Step 5: Cyclic dehypoxanthine futalosine => 1,4-Dihydroxy-6-naphthoate. Cyclic dehypoxanthine futalosine <=> 1,4-Dihydroxy-6-naphthoate + Glycerone (R08589, EC 4.1.99.29). Catalysed by 5,8-dihydroxy-2-naphthoate synthase: PJ18_08495.

## Further reactions
- 4-Hydroxybenzoate + all-trans-Polyprenyl diphosphate => 4-Hydroxy-3-polyprenylbenzoate. all-trans-Polyprenyl diphosphate + 4-Hydroxybenzoate <=> 4-Hydroxy-3-polyprenylbenzoate + Diphosphate (R05000, EC 2.5.1.39). Catalysed by 4-hydroxybenzoate polyprenyltransferase: ubiA (PJ18_01160).
- 2-Methoxy-6-all-trans-polyprenyl-1,4-benzoquinol => 5-Methoxy-2-methyl-3-(all-trans-polyprenyl)benzene-1,4-diol. S-Adenosyl-L-methionine + 2-Methoxy-6-all-trans-polyprenyl-1,4-benzoquinol <=> S-Adenosyl-L-homocysteine + 5-Methoxy-2-methyl-3-(all-trans-polyprenyl)benzene-1,4-diol (R09737, EC 2.1.1.201). Catalysed by demethylmenaquinone methyltransferase / 2-methoxy-6-polyprenyl-1,4-benzoquinol methylase: PJ18_01555.
- Demethylmenaquinol => Menaquinol. Demethylmenaquinol + S-Adenosyl-L-methionine <=> Menaquinol + S-Adenosyl-L-homocysteine (R09736, EC 2.1.1.163). Catalysed by demethylmenaquinone methyltransferase / 2-methoxy-6-polyprenyl-1,4-benzoquinol methylase: PJ18_01555.
- 4-Hydroxy-3-polyprenylbenzoate => 2-Polyprenylphenol. 2-Polyprenylphenol + CO2 <=> 4-Hydroxy-3-polyprenylbenzoate (R04985, EC 4.1.1.98). Catalysed by 4-hydroxy-3-polyprenylbenzoate decarboxylase: PJ18_02715; flavin prenyltransferase: PJ18_03785.
- 6-Amino-6-deoxyfutalosine => Futalosine. 6-Amino-6-deoxyfutalosine + H2O <=> Futalosine + Ammonia (R10695, EC 3.5.4.40). Catalysed by aminodeoxyfutalosine deaminase: PJ18_00350.
- 2-Polyprenyl-6-methoxy-1,4-benzoquinone + S-Adenosyl-L-methionine <=> 2-Polyprenyl-3-methyl-6-methoxy-1,4-benzoquinone + S-Adenosyl-L-homocysteine (R08774). Catalysed by demethylmenaquinone methyltransferase / 2-methoxy-6-polyprenyl-1,4-benzoquinol methylase: PJ18_01555.

## Modules complete in this genome
- Menaquinone biosynthesis, modified futalosine pathway (M00931)
